Inositol phosphate metabolism in Fusobacterium ulcerans (metagenomic species pangenome msp_0266)
Subsystem of Gut microbiome atlas model msp_0266, a genome-scale metabolic model of Fusobacterium ulcerans (metagenomic species pangenome msp_0266). It holds 3 reactions.
The model file names no subsystems; reactions are grouped by the subsystem or pathway that their identifiers have in BiGG, VMH, KEGG or MetaCyc, so a group may be only a fragment of its pathway.

1. myo-Inositol 1-phosphate phosphahydrolase (rxn00881), EC 3.1.3.25
   H2O + Inositol 1-phosphate → Phosphate + H+ + L-Inositol  (cytosol)

2. myo-Inositol 4-phosphate phosphahydrolase (rxn00882), EC 3.1.3.25
   H2O + Inositol 4-phosphate → Phosphate + H+ + L-Inositol  (cytosol)

3. 2,4,6/3,5-Pentahydroxycyclohexanone hydro-lyase (rxn02007), EC 4.2.1.44
   2-Inosose → H2O + DKDI  (cytosol)